AGORA2 Streptococcus agalactiae LMG 14609: Fatty acid biosynthesis
Organism: Streptococcus agalactiae LMG 14609
3 reactions and 1 gene.

- 3-Hydroxy-OPC4-CoA + NAD+ <-> 3-Oxo-OPC4-CoA + H+ + NADH in the cytosol. 3-Hydroxy-OPC4-CoA :NAD+ Oxidoreductase, encoded by SAG0135_RS19460.
- 3-Hydroxy-OPC6-CoA + NAD+ <-> 3-Oxo-OPC6-CoA + H+ + NADH in the cytosol. 3-Hydroxy-OPC6-CoA:NAD+ Oxidoreductase, encoded by SAG0135_RS19460.
- 3-Hydroxy-OPC8-CoA + NAD+ <-> 3-Oxo-OPC8-CoA + H+ + NADH in the cytosol. 3-Hydroxy-OPC8-CoA:NAD+ Oxidoreductase, encoded by SAG0135_RS19460.